One subsystem of EMBL GEMs Neisseria meningitidis MC58, a genome-scale metabolic model of Neisseria meningitidis MC58: 32 reactions and 25 genes.
The model file names no subsystems; reactions are grouped by the subsystem or pathway that their identifiers have in BiGG, VMH, KEGG or MetaCyc, so a group may be only a fragment of its pathway.

1. KDO(2)-lipid IV A transport via ABC system (periplasm to extracellular)
   ATP [cytosol] + H2O [cytosol] + KDO(2)-lipid IV(A) [periplasm] => ADP [cytosol] + H+ [cytosol] + Phosphate [cytosol] + KDO(2)-lipid IV(A) [extracellular space]

2. 3-deoxy -D-manno-octulosonic -acid 8-phosphate synthase, EC 2.5.1.55
   D-Arabinose 5-phosphate + H2O + Phosphoenolpyruvate => 3-Deoxy-D-manno-octulosonate 8-phosphate + Phosphate  (cytosol)
   Genes: NP_274303.1

3. 3-deoxy-manno-octulosonate-8-phosphatase, EC 3.1.3.45
   H2O + 3-Deoxy-D-manno-octulosonate 8-phosphate => 3-Deoxy-D-manno-2-octulosonate + Phosphate  (cytosol)
   Genes: NP_273402.1

4. 3-deoxy-manno-octulosonate cytidylyltransferase, EC 2.7.7.38
   CTP + 3-Deoxy-D-manno-2-octulosonate => CMP-3-deoxy-D-manno-octulosonate + Diphosphate  (cytosol)
   Genes: NP_273717.1

5. 3-deoxy-D-manno-octulosonic acid transferase, EC 2.4.99.12
   CMP-3-deoxy-D-manno-octulosonate + 2,3,2'3'-Tetrakis(beta-hydroxymyristoyl)-D-glucosaminyl-1,6-beta-D-glucosamine 1,4'-bisphosphate => CMP + H+ + KDO-lipid IV(A)  (cytosol)
   Genes: NP_273080.1

6. 3-deoxy-D-manno-octulosonic acid transferase, EC 2.4.99.13
   CMP-3-deoxy-D-manno-octulosonate + KDO-lipid IV(A) => CMP + H+ + KDO(2)-lipid IV(A)  (cytosol)
   Genes: NP_273080.1

7. Endotoxin Synthesis (lauroyl transferase), EC 2.3.1.241
   Dodecanoyl-ACP (n-C12:0ACP) + KDO(2)-lipid IV(A) => Acyl carrier protein + KDO(2)-lipid IV(A) with laurate  (cytosol)
   Genes: NP_274430.1

8. UDP-N-acetylglucosamine acyltransferase, EC 2.3.1.129
   (R)-3-Hydroxytetradecanoyl-[acyl-carrier protein] + UDP-N-acetyl-D-glucosamine <=> Acyl carrier protein + UDP-3-O-(3-hydroxytetradecanoyl)-N-acetylglucosamine  (cytosol)
   Genes: NP_273236.1 or (NP_273236.1 and NP_273277.1)

9. UDP-3-O-acetylglucosamine deacetylase, EC 3.5.1.108
   H2O + UDP-3-O-(3-hydroxytetradecanoyl)-N-acetylglucosamine => Acetate + UDP-3-O-(3-hydroxytetradecanoyl)-D-glucosamine  (cytosol)
   Genes: NP_273083.1

10. UDP-3-O-(3-hydroxymyristoyl)glucosamine acyltransferase, EC 2.3.1.191
   (R)-3-Hydroxytetradecanoyl-[acyl-carrier protein] + UDP-3-O-(3-hydroxytetradecanoyl)-D-glucosamine => Acyl carrier protein + H+ + UDP-2,3-bis(3-hydroxytetradecanoyl)glucosamine  (cytosol)
   Genes: NP_273238.1

11. Lipid A disaccaride synthase, EC 2.4.1.182
   2,3-Bis(3-hydroxytetradecanoyl)-beta-D-glucosaminyl 1-phosphate + UDP-2,3-bis(3-hydroxytetradecanoyl)glucosamine => H+ + Lipid A Disaccharide + UDP  (cytosol)
   Genes: NP_273257.1

12. Tetraacyldisaccharide 4'kinase, EC 2.7.1.130
   ATP + Lipid A Disaccharide => ADP + H+ + 2,3,2'3'-Tetrakis(beta-hydroxymyristoyl)-D-glucosaminyl-1,6-beta-D-glucosamine 1,4'-bisphosphate  (cytosol)
   Genes: NP_273714.1

13. UDP-sugar hydrolase, EC 3.6.1.54
   H2O + UDP-2,3-bis(3-hydroxytetradecanoyl)glucosamine => 2 H+ + 2,3-Bis(3-hydroxytetradecanoyl)-beta-D-glucosaminyl 1-phosphate + UMP  (cytosol)
   Genes: NP_273589.1

14. Endotoxin Synthesis (myristoyl transferase), EC 2.3.1.243
   KDO(2)-lipid IV(A) with laurate + Myristoyl-ACP (n-C14:0ACP) => Acyl carrier protein + KDO(2)-lipid (A)  (cytosol)

15. Heptosyltransferase I (LPS core synthesis), EC 2.4
   ADP-L-glycero-D-manno-heptose + KDO(2)-lipid (A) => ADP + H+ + Heptosyl-kdo2-lipidA  (cytosol)
   Genes: NP_275141.1

16. Heptosyltransferase II (LPS core synthesis), EC 2
   ADP-L-glycero-D-manno-heptose + Heptosyl-kdo2-lipidA => ADP + H+ + Heptosyl-heptosyl-kdo2-lipidA  (cytosol)
   Genes: NP_274534.1

17. Glucosyltransferase (LPS core synthesis) (glucosyl-(1->4Hep1)-heptosyl-(1->3)-heptosyl-(1->5)-kdo2-lipidA)
   Heptosyl-heptosyl-kdo2-lipidA + UDPglucose => H+ + UDP + Glucosyl-heptosyl-heptosyl-kdo2-lipidA  (cytosol)
   Genes: NP_274708.1

18. Heptosyltransferase (LPS core synthesis) (heptosyl-(1->3Hep2)-glucosyl-(1->4Hep1)-heptosyl-(1->3)-heptosyl-(1->5)-kdo2-lipidA)
   ADP-L-glycero-D-manno-heptose + Glucosyl-heptosyl-heptosyl-kdo2-lipidA => ADP + H+ + Heptosyl-glucosyl-heptosyl-heptosyl-kdo2-lipidA  (cytosol)

19. Geobacter metallireucens modelified lipid A transport via ABC system (periplasm)
   ATP [cytosol] + H2O [cytosol] + Heptosyl-glucosyl-heptosyl-heptosyl-kdo2-lipidA [cytosol] => ADP [cytosol] + H+ [cytosol] + Phosphate [cytosol] + Heptosyl-glucosyl-heptosyl-heptosyl-kdo2-lipidA [periplasm]
   Genes: NP_274414.1

20. 4-amino-4-deoxy-L-arabinotransferase (LPS lipid A modification, periplasmic face of membrane))
   Undecaprenyl phosphate-4-amino-4-deoxy-L-arabinose + Heptosyl-glucosyl-heptosyl-heptosyl-kdo2-lipidA => Undecaprenyl phosphate + 4-Amino-4-deoxy-L-arabinose modified core oligosaccharide lipid A (G. metallireducens, variant 1)  (periplasm)

21. G. metallireducens core lipid A transport via ABC system (periplasm to extracellular)
   ATP [cytosol] + H2O [cytosol] + 4-Amino-4-deoxy-L-arabinose modified core oligosaccharide lipid A (G. metallireducens, variant 1) [periplasm] => ADP [cytosol] + H+ [cytosol] + Phosphate [cytosol] + 4-Amino-4-deoxy-L-arabinose modified core oligosaccharide lipid A (G. metallireducens, variant 1) [extracellular space]

22. Undecaprenyl phosphate transport (cytoplasm to periplasm)
   Undecaprenyl phosphate [periplasm] => Undecaprenyl phosphate [cytosol]

23. Lipid A transport via ABC system (periplasm)
   ATP [cytosol] + H2O [cytosol] + KDO(2)-lipid (A) [cytosol] => ADP [cytosol] + H+ [cytosol] + Phosphate [cytosol] + KDO(2)-lipid (A) [periplasm]
   Genes: NP_274414.1 or NP_274913.1

24. Lipid A transport via ABC system (periplasm to extracellular)
   ATP [cytosol] + H2O [cytosol] + KDO(2)-lipid (A) [periplasm] => ADP [cytosol] + H+ [cytosol] + Phosphate [cytosol] + KDO(2)-lipid (A) [extracellular space]

25. Sedoheptulose 7-phosphate isomerase, EC 5.3.1.28
   Sedoheptulose 7-phosphate => D-Glycero-D-manno-heptose 7-phosphate  (cytosol)
   Genes: NP_274403.1 or NP_275078.1

26. D-glycero-D-manno-heptose 7-phosphate kinase
   ATP + D-Glycero-D-manno-heptose 7-phosphate => ADP + D-Glycero-D-manno-heptose 1,7-bisphosphate + H+  (cytosol)
   Genes: NP_273233.1 or NP_273867.1 or NP_275066.1

27. D-glycero-D-manno-heptose 1,7-bisphosphate phosphatase
   D-Glycero-D-manno-heptose 1,7-bisphosphate + H2O => D-Glycero-D-manno-heptose 1-phosphate + Phosphate  (cytosol)
   Genes: NP_274827.1

28. D-glycero-D-manno-hepose 1-phosphate adenyltransferase, EC 2.7.7.70
   ATP + D-Glycero-D-manno-heptose 1-phosphate + H+ => ADP-D-glycero-D-manno-heptose + Diphosphate  (cytosol)
   Genes: NP_273233.1 or NP_273867.1 or NP_275066.1

29. ADP-D-glycero-D-manno-heptose epimerase, EC 5.1.3.20
   ADP-D-glycero-D-manno-heptose => ADP-L-glycero-D-manno-heptose  (cytosol)
   Genes: NP_273870.1

30. UDP-glucuronate C-4'' decarboxylase, EC 1.1.1.305
   NAD+ + UDP-D-glucuronate => CO2 + NADH + UDP-4-keto-pyranose  (cytosol)

31. UDP-4''-ketopentose:UDP-4-amino-4-deoxy-L-arabinose aminotransferase, EC 2.6.1.87
   L-Glutamate + UDP-4-keto-pyranose <=> 2-Oxoglutarate + Uridine 5''-diphospho-{beta}-4-deoxy-4-amino-L-arabinose  (cytosol)
   Genes: NP_274818.1

32. Transport (cytoplasm to periplasm)
   Undecaprenyl phosphate-4-amino-4-deoxy-L-arabinose [cytosol] => Undecaprenyl phosphate-4-amino-4-deoxy-L-arabinose [periplasm]

Genes: NP_273870.1, NP_274430.1, NP_274708.1, NP_274414.1, NP_273233.1, NP_273867.1, NP_275066.1, NP_274827.1, NP_275141.1, NP_274534.1, NP_273717.1, NP_273402.1, NP_274303.1, NP_274913.1, NP_273257.1, NP_273080.1, NP_274403.1, NP_275078.1, NP_273714.1, NP_273238.1, NP_273236.1, NP_273277.1, NP_274818.1, NP_273083.1, NP_273589.1

Subsystem: Lipopolysaccharide Biosynthesis / Recycling